Fructose and mannose metabolism in Escherichia coli (strain ATCC 33849 / DSM 4235 / NCIB 12045 / K12 / DH1)
Subsystem of Path2Models BMID000000142681, a genome-scale metabolic model of Escherichia coli (strain ATCC 33849 / DSM 4235 / NCIB 12045 / K12 / DH1). It holds 34 reactions and 62 genes.
The model assigns no subsystems; reactions are grouped by the KEGG pathway of their KEGG reaction, so a group may be only a fragment of its pathway. Arrows are two-way because the pipeline did not curate directions.

1. D-fructose-1,6-bisphosphate D-glyceraldehyde-3-phosphate-lyase (glycerone-phosphate-forming) (MNXR2184_i), EC 4.1.2.13
   D-fructofuranose 1,6-bisphosphate(4-) ⇌ D-glyceraldehyde 3-phosphate + glycerone phosphate  (intracellular)
   Genes: ECDH1ME8569_2031 or ECDH1ME8569_2826 or MetaCyc_GJMW_579_MONOMER or MetaCyc_GJMW_782_MONOMER or MetaCyc_GJMW_1597_MONOMER or MetaCyc_GJMW_1598_MONOMER or MetaCyc_GJMW_1652_MONOMER or MetaCyc_GJMW_1914_MONOMER or MetaCyc_GJMW_2176_MONOMER or MetaCyc_GJMW_4049_MONOMER

2. D-glyceraldehyde-3-phosphate aldose-ketose-isomerase (MNXR5115_i), EC 5.3.1.1
   glycerone phosphate ⇌ D-glyceraldehyde 3-phosphate  (intracellular)
   Genes: ECDH1ME8569_3788 or MetaCyc_GJMW_4164_MONOMER

3. D-Fructose 1-phosphate D-glyceraldehyde-3-phosphate-lyase (MNXR2185_i), EC 4.1.2.13
   D-glyceraldehyde + glycerone phosphate ⇌ D-fructofuranose 1-phosphate(2-)  (intracellular)
   Genes: ECDH1ME8569_2031 or ECDH1ME8569_2826 or MetaCyc_GJMW_579_MONOMER or MetaCyc_GJMW_782_MONOMER or MetaCyc_GJMW_1597_MONOMER or MetaCyc_GJMW_1598_MONOMER or MetaCyc_GJMW_1652_MONOMER or MetaCyc_GJMW_1914_MONOMER or MetaCyc_GJMW_2176_MONOMER or MetaCyc_GJMW_4049_MONOMER

4. Protein-N(pai)-phosphohistidine:sugar N(pai)-phosphotransferase (MNXR59461_i), EC 2.7.1.69
   2 H(+) + Protein histidine + D-fructofuranose 1-phosphate(2-) ⇌ beta-D-fructofuranose + Protein N(pi)-phospho-L-histidine  (intracellular)
   Genes: ECDH1ME8569_2103 or ECDH1ME8569_2105

5. Protein-N(pai)-phosphohistidine:sugar N(pai)-phosphotransferase (MNXR35750_i), EC 2.7.1.69
   2 H(+) + Protein histidine + D-sorbitol-6-phosphate ⇌ D-mannitol + Protein N(pi)-phospho-L-histidine  (intracellular)
   Genes: ECDH1ME8569_2833 or ECDH1ME8569_2834 or ECDH1ME8569_3483

6. Protein-N(pai)-phosphohistidine:sugar N(pai)-phosphotransferase (MNXR15097_i), EC 2.7.1.69
   2 H(+) + D-mannopyranose 6-phosphate(2-) + Protein histidine ⇌ D-mannopyranose + Protein N(pi)-phospho-L-histidine  (intracellular)
   Genes: ECDH1ME8569_1762 or ECDH1ME8569_1763 or ECDH1ME8569_1764

7. Protein-N(pai)-phosphohistidine:sugar N(pai)-phosphotransferase (MNXR16296_i), EC 2.7.1.69
   2 H(+) + D-glucitol 6-phosphate + Protein histidine ⇌ D-glucitol + Protein N(pi)-phospho-L-histidine  (intracellular)
   Genes: ECDH1ME8569_2612 or ECDH1ME8569_2613 or ECDH1ME8569_2614

8. ATP:D-mannose 6-phosphotransferase (MNXR2949_i), EC 2.7.1.1, 2.7.1.7
   H(+) + D-mannopyranose 6-phosphate(2-) + ADP ⇌ D-mannopyranose + ATP  (intracellular)
   Genes: ECDH1ME8569_1762 or ECDH1ME8569_1763 or ECDH1ME8569_1764

9. alpha-D-Glucose aldose-ketose-isomerase (MNXR59201_i), EC 5.3.1.5
   alpha-D-glucose ⇌ beta-D-fructofuranose  (intracellular)
   Genes: ECDH1ME8569_3446

10. ATP:D-fructose 6-phosphotransferase (MNXR35952_i), EC 2.7.1.1, 2.7.1.4
   H(+) + ADP + beta-D-fructofuranose 6-phosphate(2-) ⇌ beta-D-fructofuranose + ATP  (intracellular)
   Genes: ECDH1ME8569_0380

11. ATP:D-fructose 1-phosphotransferase (MNXR20480_i), EC 2.7.1.3
   H(+) + ADP + D-fructofuranose 1-phosphate(2-) ⇌ beta-D-fructofuranose + ATP  (intracellular)
   Genes: ECDH1ME8569_2103 or ECDH1ME8569_2105

12. ATP:D-fructose-1-phosphate 6-phosphotransferase (MNXR2301_i), EC 2.7.1.56
   H(+) + D-fructofuranose 1,6-bisphosphate(4-) + ADP ⇌ ATP + D-fructofuranose 1-phosphate(2-)  (intracellular)
   Genes: ECDH1ME8569_2104 or MetaCyc_GJMW_1964_MONOMER or MetaCyc_GJMW_1527_MONOMER

13. L-Rhamnulose-1-phosphate lactaldehyde-lyase (MNXR4634_i), EC 4.1.2.19
   (S)-lactaldehyde + glycerone phosphate ⇌ L-rhamnulose 1-phosphate(2-)  (intracellular)
   Genes: ECDH1ME8569_3772 or MetaCyc_GJMW_4180_MONOMER

14. ATP:L-rhamnulose 1-phosphotransferase (MNXR4631_i), EC 2.7.1.5
   H(+) + L-rhamnulose 1-phosphate(2-) + ADP ⇌ L-rhamnulose + ATP  (intracellular)
   Genes: ECDH1ME8569_3774 or MetaCyc_GJMW_4178_MONOMER

15. L-Rhamnose ketol-isomerase (MNXR4630_i), EC 5.3.1.14
   L-rhamnulose ⇌ L-rhamnopyranose  (intracellular)
   Genes: ECDH1ME8569_3773 or MetaCyc_GJMW_4179_MONOMER

16. R02438 (MNXR15054_i)
   L-rhamnofuranose ⇌ L-rhamnopyranose  (intracellular)

17. L-Fuculose-1-phosphate lactaldehyde-lyase (MNXR2194_i), EC 4.1.2.17
   (S)-lactaldehyde + glycerone phosphate ⇌ L-fuculose 1-phosphate(2-)  (intracellular)
   Genes: ECDH1ME8569_2710 or MetaCyc_GJMW_908_MONOMER

18. ATP:L-fuculose 1-phosphotransferase (MNXR2193_i), EC 2.7.1.51
   H(+) + L-fuculose 1-phosphate(2-) + ADP ⇌ L-fuculose + ATP  (intracellular)
   Genes: ECDH1ME8569_2713 or MetaCyc_GJMW_905_MONOMER

19. L-fucose aldose-ketose-isomerase (MNXR2192_i), EC 5.3.1.25, 5.3.1.3
   L-fuculose ⇌ L-fucose  (intracellular)
   Genes: ECDH1ME8569_2712 or MetaCyc_GJMW_906_MONOMER

20. ATP:D-fructose-6-phosphate 1-phosphotransferase (MNXR39694_i), EC 2.7.1.11
   H(+) + D-fructofuranose 1,6-bisphosphate(4-) + ADP ⇌ ATP + beta-D-fructofuranose 6-phosphate(2-)  (intracellular)
   Genes: ECDH1ME8569_1667 or ECDH1ME8569_3785 or ECDH1ME8569_3794 or ECDH1ME8569_4088 or MetaCyc_GJMW_4167_MONOMER

21. D-Fructose-1,6-bisphosphate 1-phosphohydrolase (MNXR39683_i), EC 3.1.3.11
   H2O + D-fructofuranose 1,6-bisphosphate(4-) ⇌ beta-D-fructofuranose 6-phosphate(2-) + phosphate  (intracellular)
   Genes: ECDH1ME8569_3794 or ECDH1ME8569_4088 or ECDH1ME8569_1667 or ECDH1ME8569_3785 or MetaCyc_GJMW_777_MONOMER or MetaCyc_GJMW_4158_MONOMER

22. D-Mannitol-1-phosphate:NAD+ 5-oxidoreductase (MNXR35749_i), EC 1.1.1.140, 1.1.1.17
   H(+) + NADH(2-) + beta-D-fructofuranose 6-phosphate(2-) ⇌ NAD(+) + D-sorbitol-6-phosphate  (intracellular)
   Genes: ECDH1ME8569_3484

23. D-sorbitol-6-phosphate:NAD 2-oxidoreductase (MNXR36195_i), EC 1.1.1.140
   H(+) + NADH(2-) + beta-D-fructofuranose 6-phosphate(2-) ⇌ D-glucitol 6-phosphate + NAD(+)  (intracellular)
   Genes: ECDH1ME8569_2615

24. D-mannose-6-phosphate aldose-ketose-isomerase (MNXR35641_i), EC 5.3.1.8
   beta-D-fructofuranose 6-phosphate(2-) ⇌ D-mannopyranose 6-phosphate(2-)  (intracellular)
   Genes: ECDH1ME8569_1556 or MetaCyc_GJMW_2077_MONOMER

25. D-mannose 6-phosphate 1,6-phosphomutase (MNXR4351_i), EC 5.4.2.8
   alpha-D-mannose 1-phosphate(2-) ⇌ D-mannopyranose 6-phosphate(2-)  (intracellular)
   Genes: ECDH1ME8569_1985 or MetaCyc_GJMW_1646_MONOMER

26. diphosphate:D-fructose-6-phosphate 1-phosphotransferase (MNXR39690_i), EC 2.7.1.90
   H(+) + D-fructofuranose 1,6-bisphosphate(4-) + phosphate ⇌ diphosphate(3-) + beta-D-fructofuranose 6-phosphate(2-)  (intracellular)
   Genes: ECDH1ME8569_1667 or ECDH1ME8569_3785 or ECDH1ME8569_3794 or ECDH1ME8569_4088

27. GTP:alpha-D-mannose-1-phosphate guanylyltransferase (MNXR3412_i), EC 2.7.7.13
   H(+) + GTP + alpha-D-mannose 1-phosphate(2-) ⇌ diphosphate(3-) + GDP-alpha-D-mannose  (intracellular)
   Genes: ECDH1ME8569_1986 or MetaCyc_GJMW_1645_MONOMER

28. GDP-mannose 4,6-hydro-lyase (GDP-4-dehydro-6-deoxy-D-mannose-forming) (MNXR2783_i), EC 4.2.1.47
   H2O + GDP-4-dehydro-6-deoxy-alpha-D-mannose(2-) ⇌ GDP-alpha-D-mannose  (intracellular)
   Genes: ECDH1ME8569_1990 or MetaCyc_GJMW_1641_MONOMER

29. GDP:D-mannose-1-phosphate guanylyltransferase (MNXR55693_i), EC 2.7.7.22
   H(+) + GDP-alpha-D-mannose + phosphate ⇌ H(+) + GDP(2-) + alpha-D-mannose 1-phosphate(2-)  (intracellular)
   Genes: ECDH1ME8569_1986 or MetaCyc_GJMW_1645_MONOMER

30. GDP-mannose:3-phosphoglycerate 3-a-D-mannosyltransferase (MNXR56700_i), EC 2.4.1.217
   H(+) + 2-(alpha-D-mannosyl)-3-phosphonatoglycerate(3-) + GDP(2-) ⇌ H(+) + 3-phospho-D-glycerate + GDP-alpha-D-mannose  (intracellular)

31. GDP-L-fucose:NADP+ 4-oxidoreductase (3,5-epimerizing) (MNXR2597_i), EC 1.1.1.271
   H(+) + GDP-4-dehydro-6-deoxy-alpha-D-mannose(2-) + NADPH ⇌ GDP-beta-L-fucose(2-) + NADP(+)  (intracellular)
   Genes: ECDH1ME8569_1989

32. R02261 (MNXR15006_i), EC 4.1.2.-
   pyruvate + (S)-lactaldehyde ⇌ 2-dehydro-3-deoxy-L-rhamnonate  (intracellular)
   Genes: ECDH1ME8569_2181

33. L-Rhamnonate hydro-lyase (MNXR8551_i), EC 4.2.1.90
   H2O + 2-dehydro-3-deoxy-L-rhamnonate ⇌ L-rhamnonate  (intracellular)
   Genes: ECDH1ME8569_2183

34. alpha-D-mannosyl-3-phosphoglycerate phosphohydrolase (MNXR7333_i), EC 3.1.3.70
   2-(alpha-D-mannosyl)-D-glycerate + phosphate ⇌ 2-(alpha-D-mannosyl)-3-phosphonatoglycerate(3-) + H2O  (intracellular)
   Genes: ECDH1ME8569_1894 or MetaCyc_GJMW_1736_MONOMER

Genes: ECDH1ME8569_2031, ECDH1ME8569_2826, MetaCyc_GJMW_579_MONOMER, MetaCyc_GJMW_782_MONOMER, MetaCyc_GJMW_1597_MONOMER, MetaCyc_GJMW_1598_MONOMER, MetaCyc_GJMW_1652_MONOMER, MetaCyc_GJMW_1914_MONOMER, MetaCyc_GJMW_2176_MONOMER, MetaCyc_GJMW_4049_MONOMER, ECDH1ME8569_3788, MetaCyc_GJMW_4164_MONOMER, ECDH1ME8569_1667, ECDH1ME8569_3785, ECDH1ME8569_3794, ECDH1ME8569_4088, MetaCyc_GJMW_4167_MONOMER, MetaCyc_GJMW_777_MONOMER, MetaCyc_GJMW_4158_MONOMER, ECDH1ME8569_2103, ECDH1ME8569_2105, ECDH1ME8569_3446, ECDH1ME8569_2833, ECDH1ME8569_2834, ECDH1ME8569_3483, ECDH1ME8569_1762, ECDH1ME8569_1763, ECDH1ME8569_1764, ECDH1ME8569_0380, ECDH1ME8569_3484, ECDH1ME8569_1556, MetaCyc_GJMW_2077_MONOMER, ECDH1ME8569_1985, MetaCyc_GJMW_1646_MONOMER, ECDH1ME8569_1989, ECDH1ME8569_1990, MetaCyc_GJMW_1641_MONOMER, ECDH1ME8569_1986, MetaCyc_GJMW_1645_MONOMER, ECDH1ME8569_2615, ECDH1ME8569_2612, ECDH1ME8569_2613, ECDH1ME8569_2614, ECDH1ME8569_2104, MetaCyc_GJMW_1964_MONOMER, MetaCyc_GJMW_1527_MONOMER, ECDH1ME8569_3773, MetaCyc_GJMW_4179_MONOMER, ECDH1ME8569_3774, MetaCyc_GJMW_4178_MONOMER, ECDH1ME8569_3772, MetaCyc_GJMW_4180_MONOMER, ECDH1ME8569_2183, ECDH1ME8569_2181, ECDH1ME8569_2713, MetaCyc_GJMW_905_MONOMER, ECDH1ME8569_2710, MetaCyc_GJMW_908_MONOMER, ECDH1ME8569_2712, MetaCyc_GJMW_906_MONOMER, ECDH1ME8569_1894, MetaCyc_GJMW_1736_MONOMER